A KEGG organism pathway
Organism: Enterobacter sp. YSU (Prokaryotes > Bacteria > Enterobacteria > Enterobacter)
Derived from the reference map by orthology, which does not show that the pathway is active here.
Only part of this genome's gene assignments is listed here.

Reactions:
  sn-Glycerol 3-phosphate => 1-Acyl-sn-glycerol 3-phosphate. sn-Glycerol 3-phosphate + Acyl-CoA <=> 1-Acyl-sn-glycerol 3-phosphate + CoA (R00851, EC 2.3.1.15). Catalysed by glycerol-3-phosphate O-acyltransferase: plsB (H2Z33_06260).
  Glycerol => sn-Glycerol 3-phosphate. ATP + Glycerol <=> ADP + sn-Glycerol 3-phosphate (R00847, EC 2.7.1.30). Catalysed by glycerol kinase: glpK (H2Z33_08415).
  Acyl phosphate + sn-Glycerol 3-phosphate => 1-Acyl-sn-glycerol 3-phosphate. Acyl phosphate + sn-Glycerol 3-phosphate <=> 1-Acyl-sn-glycerol 3-phosphate + Orthophosphate (R12241, EC 2.3.1.275). Catalysed by acyl phosphate:glycerol-3-phosphate acyltransferase: plsY (H2Z33_11830).
  Acyl-[acyl-carrier protein] => Acyl phosphate. Acyl-[acyl-carrier protein] + Orthophosphate <=> Acyl phosphate + Acyl-carrier protein (R12240, EC 2.3.1.274). Catalysed by phosphate acyltransferase: plsX (H2Z33_22275).

This pathway is Glycerolipid metabolism - Enterobacter sp. YSU.
KEGG pathway enty00561
Class: Metabolism > Lipid metabolism
